762948.4 (emmamglass/Bacterial_Pathogens_GENRE_Database): Glyoxylate and dicarboxylate metabolism
Organism: Rothia dentocariosa ATCC 17931
8 reactions and 17 genes.
The model file names no subsystems; reactions are grouped by the subsystem or pathway that their identifiers have in BiGG, VMH, KEGG or MetaCyc, so a group may be only a fragment of its pathway.
Gene identifiers with a prefix, such as rsa:RSal33209_0845, appear to be sequence matches in KEGG and can belong to other species.

- 2 H2O2 → 2 H2O + O2 in the cytosol. CAT (EC 1.11.1.21, 1.11.1.6), encoded by rsa:RSal33209_0845 or rdn:HMPREF0733_10397.
- 2-Phosphoglycolate + H2O → Glycolate + Phosphate in the cytosol. Phosphoglycolate Phosphatase, Glyoxysomal (EC 3.1.3.18), encoded by cter:A606_04300 or luo:HHL09_18700.
- O2 + Glycolate → Glyoxalate + H2O2 in the cytosol. (S)-2-Hydroxy-Acid Oxidase (EC 1.1.3.15), encoded by dsa:Desal_2571 or pak:HMPREF0675_3844.
- NAD + Glycolate ⇌ NADH + Glyoxalate + H+ in the cytosol. Glycolate dehydrogenase (NAD) (EC 1.1.1.26, 1.1.1.29, 1.1.99.14), encoded by kro:BVG79_p1000110.
- H2O + 10-Formyltetrahydrofolate ⇌ Formate + H+ + Tetrahydrofolate in the cytosol. Formyltetrahydrofolate Hydrolase (EC 3.5.1.10), encoded by hdl:HALDL1_14705.
- NAD + Formate → NADH + CO2 in the cytosol. Nad+ Oxidoreductase (EC 1.17.1.9, 1.2.1.2), encoded by ave:Arcve_0720.
- NAD + Glycine + Tetrahydrofolate ⇌ NADH + CO2 + NH3 + 5-10-Methylenetetrahydrofolate in the cytosol. Aminomethyltransferase (EC 1.4.4.2, 1.8.1.4, 2.1.2.10), encoded by rdn:HMPREF0733_10318 or rdn:HMPREF0733_10319 or cthm:CFE_2278 or mac:MA_1652 or rdn:HMPREF0733_11648 or rdn:HMPREF0733_10005 or naj:B1756_10535.
- (R)-3-Hydroxybutanoyl-CoA ⇌ H2O + Crotonyl-CoA in the cytosol. (3R)-3-Hydroxybutanoyl-CoA hydro-lyase (EC 4.2.1.55), encoded by gru:GCWB2_06260.